One subsystem of 2702.514 (emmamglass/ProbioticsAndWomensHealth), a genome-scale metabolic model of Gardnerella vaginalis: 7 reactions and 6 genes.
The model file names no subsystems; reactions are grouped by the subsystem or pathway that their identifiers have in BiGG, VMH, KEGG or MetaCyc, so a group may be only a fragment of its pathway.
Gene identifiers with a prefix, such as gvg:HMPREF0421_20811, appear to be sequence matches in KEGG and can belong to other species.

reaction | equation | compartment | EC | gene rule | PMID
CTP:phosphatidate cytidyltransferase | CTP + 1,2-diacyl-sn-glycerol 3-phosphate ⇌ PPi + CDP-diacylglycerol | cytosol | 2.7.7.41 | gvg:HMPREF0421_20811 | -
Cdp-Diacylglycerol:Phosphatidylglycerol 3-Phosphatidyltransferase | CDP-diacylglycerol + Phosphatidylglycerol ⇌ Cardiolipin + CMP + H+ | cytosol | 2.7.8.- | gvg:HMPREF0421_20814 | -
CDPdiacylglycerol:sn-glycerol-3-phosphate 3-phosphatidyltransferase | Glycerol-3-phosphate + CDP-diacylglycerol ⇌ Phosphatidylglycerophosphate + CMP + H+ | cytosol | 2.7.8.5 | gvg:HMPREF0421_20870 or gvg:HMPREF0421_20860 | -
Phsophatidyl-L-serine carboxy-lyase | ps_BS + H+ ⇌ Phosphatidylethanolamine + CO2 | cytosol | 4.1.1.65 | tts:Ththe16_1193 | -
1.1.1.8-RXN | NAD + Glycerol-3-phosphate ⇌ NADH + H+ + Glycerone-phosphate | cytosol | 1.1.1.8, 1.1.1.94 | gvh:HMPREF9231_1244 | -
Glycerol-3-Phosphate Dehydrogenase (Nad(P)+)-(Nadp) | NADP + Glycerol-3-phosphate ⇌ NADPH + H+ + Glycerone-phosphate | cytosol | 1.1.1.94 | gvh:HMPREF9231_1244 | -
CTP:sn-glycerol-3-phosphate cytidylyltransferase | CTP + Glycerol-3-phosphate ⇌ PPi + CDPglycerol | cytosol | 2.7.7.39 | - | -

Genes: gvg:HMPREF0421_20814, gvg:HMPREF0421_20870, gvg:HMPREF0421_20860, gvg:HMPREF0421_20811, tts:Ththe16_1193, gvh:HMPREF9231_1244

Subsystem: Glycerophospholipid metabolism